AGORA2 Salmonella enterica subsp enterica serovar Agona str 03 O 05: CoA synthesis
Organism: Salmonella enterica subsp enterica serovar Agona str 03 O 05
13 reactions and 12 genes.

reaction | equation | compartment | EC | gene rule | PMID
r0578: ATP:Pantothenate 4-Phosphotransferase | ATP + pantetheine ⇌ ADP + H+ + Pantetheine 4-phosphate | cytosol | 2.7.1.33 | 1265636.3.3457_7.peg | -
PTPAT: Phosphopantetheine Adenylyltransferase (Ec 2.7.7.3) | ATP + H+ + Pantetheine 4-phosphate → Dephospho-CoA + Diphosphate | cytosol | - | 1265636.3.1795_15.peg | -
DPCOAK: Dephospho Coenzyme A Kinase | ATP + Dephospho-CoA → ADP + CoA + H+ | cytosol | 2.7.1.24 | 1265636.3.441_12.peg | -
2DHPL: 2 dehydropantoate formaldehyde lyase 3 methyl 2 oxobutanoate forming | 2-Dehydropantoate ⇌ 3-methyl-2-oxobutanoate + formaldehyde | cytosol | - | SA03_RS29010 | -
MOHMT: 3-methyl-2-oxobutanoate hydroxymethyltransferase | 3-methyl-2-oxobutanoate + H2O + 5,10-Methylenetetrahydrofolate → 2-Dehydropantoate + 5,6,7,8-Tetrahydrofolate | cytosol | 2.1.2.11 | 1265636.3.4253.peg | -
DPR: 2-dehydropantoate 2-reductase | 2-Dehydropantoate + H+ + NADPH → NADP+ + (R)-Pantoate | cytosol | 1.1.1.169 | 1265636.3.2034.peg or 1265636.3.3877.peg | -
PANTS: pantothenate synthase | beta-alanine + ATP + (R)-Pantoate → AMP + H+ + (R)-Pantothenate + Diphosphate | cytosol | 6.3.2.1 | 1265636.3.4254.peg | -
PNTK: Pantothenate Kinase | ATP + (R)-Pantothenate → D-4-Phosphopantothenate + ADP + H+ | cytosol | 2.7.1.33 | 1265636.3.3457_7.peg | -
PPNCL3: Phosphopantothenate-Cysteine Ligase | D-4-Phosphopantothenate + ATP + L-cysteine → N-((R)-4-Phosphopantothenoyl)-L-cysteine + AMP + H+ + Diphosphate | cytosol | 6.3.2.-, 6.3.2.5 | SA03_RS15225 | -
PPCDC: Phosphopantothenoylcysteine Decarboxylase | N-((R)-4-Phosphopantothenoyl)-L-cysteine + H+ → CO2 + Pantetheine 4-phosphate | cytosol | 4.1.1.36 | 1265636.3.1790.peg | -
r0671: (R)-4-Phosphopantothenate:L-Cysteine Ligase Ec:6.3.2.5 | D-4-Phosphopantothenate + CTP + L-cysteine → N-((R)-4-Phosphopantothenoyl)-L-cysteine + CMP + H+ + Diphosphate | cytosol | 6.3.2.5 | 1265636.3.1790.peg | -
ACPS1: acyl-carrier protein synthase | apoprotein + CoA → acyl carrier protein + H+ + adenosine 3,5-bismonophosphate(4-) | cytosol | 2.7.8.7 | SA03_RS24540 | -
ACPpds: [acyl-carrier-protein] phosphodiesterase | acyl carrier protein + H2O → apoprotein + H+ + Pantetheine 4-phosphate | cytosol | 3.1.4.14 | SA03_RS16505 | -

Genes: SA03_RS29010, SA03_RS24540, SA03_RS16505, 1265636.3.441_12.peg, 1265636.3.2034.peg, 1265636.3.3877.peg, 1265636.3.4253.peg, 1265636.3.4254.peg, 1265636.3.3457_7.peg, 1265636.3.1790.peg, SA03_RS15225, 1265636.3.1795_15.peg